Model Exported from COBRA Toolbox (emilpaulitz/PCM): MetaCyc:Inorganic Nitrogen Assimilation
Organism: Arabidopsis thaliana
3 reactions and 21 genes.

- alpha-Ketoglutarate, 2-Oxoglutarate + Glutamine + 2 H+, proton + 2 Reduced ferredoxin -> 2 Glutamate + 2 Oxidized ferredoxin in the chloroplast. L-glutamate:ferredoxin oxidoreductase (transaminating) (EC 1.4.7.1), encoded by GLU2 [AT2G41220] or GLU1 [AT5G04140] or GLT1 [AT5G53460] or lcl_NC_003071.7_prot_NP_181655.1_6232 or lcl_NC_003076.8_prot_NP_001190529.1_8283 or lcl_NC_003076.8_prot_NP_001190530.1_8284 or lcl_NC_003076.8_prot_NP_200158.2_8282 or lcl_NC_003076.8_prot_NP_568134.1_584 or lcl_NC_003076.8_prot_NP_850763.1_583.
- Adenosine 5-triphosphate + Ammonia + Glutamate -> Adenosine 5-diphosphate + Orthophosphate + Glutamine + H+, proton in the chloroplast. Gln synthetase (EC 6.3.1.2), encoded by GS2 [AT5G35630] or lcl_NC_003070.9_prot_NP_001031240.1_9928 or lcl_NC_003070.9_prot_NP_001185327.1_9927 or lcl_NC_003070.9_prot_NP_175280.1_6962 or lcl_NC_003070.9_prot_NP_176794.1_9926 or lcl_NC_003074.8_prot_NP_188409.1_3329 or lcl_NC_003076.8_prot_NP_001031969.1_5068 or lcl_NC_003076.8_prot_NP_001078639.1_5066 or lcl_NC_003076.8_prot_NP_001331815.1_2822 or lcl_NC_003076.8_prot_NP_198413.1_5067 or lcl_NC_003076.8_prot_NP_198576.1_5373 or lcl_NC_003076.8_prot_NP_568335.1_2821.
- NADH + alpha-Ketoglutarate, 2-Oxoglutarate + Glutamine + H+, proton -> NAD+ + 2 Glutamate in the chloroplast. L-glutamate:NAD+ oxidoreductase (transaminating) (EC 1.4.1.14), encoded by lcl_NC_003076.8_prot_NP_001190529.1_8283 or lcl_NC_003076.8_prot_NP_001190530.1_8284 or lcl_NC_003076.8_prot_NP_200158.2_8282.

Genes: GLU2, GLU1, GLT1, lcl_NC_003071.7_prot_NP_181655.1_6232, lcl_NC_003076.8_prot_NP_001190529.1_8283, lcl_NC_003076.8_prot_NP_001190530.1_8284, lcl_NC_003076.8_prot_NP_200158.2_8282, lcl_NC_003076.8_prot_NP_568134.1_584, lcl_NC_003076.8_prot_NP_850763.1_583, GS2, lcl_NC_003070.9_prot_NP_001031240.1_9928, lcl_NC_003070.9_prot_NP_001185327.1_9927, lcl_NC_003070.9_prot_NP_175280.1_6962, lcl_NC_003070.9_prot_NP_176794.1_9926, lcl_NC_003074.8_prot_NP_188409.1_3329, lcl_NC_003076.8_prot_NP_001031969.1_5068, lcl_NC_003076.8_prot_NP_001078639.1_5066, lcl_NC_003076.8_prot_NP_001331815.1_2822, lcl_NC_003076.8_prot_NP_198413.1_5067, lcl_NC_003076.8_prot_NP_198576.1_5373, lcl_NC_003076.8_prot_NP_568335.1_2821